Cardiolipin Biosynthesis CL(10:0/10:0/14:0/20:0) (SMP0596863)

Organism: Rattus norvegicus
Category: Metabolite Pathway / Metabolic
Propagated by homology from SMP0175411

Summary
Cardiolipin (CL) is an important component of the inner mitochondrial membrane where it constitutes about 20% of the total lipid composition. It is essential for the optimal function of numerous enzymes that are involved in mitochondrial energy metabolism (Wikipedia). Cardiolipin biosynthesis occurs mainly in the mitochondria, but there also exists an alternative synthesis route for CDP-diacylglycerol that takes place in the endoplasmic reticulum. This second route may supplement this pathway. All membrane-localized enzymes are coloured dark green in the image. First, dihydroxyacetone phosphate (or glycerone phosphate) from glycolysis is used by the cytosolic enzyme glycerol-3-phosphate dehydrogenase [NAD(+)] to synthesize sn-glycerol 3-phosphate. Second, the mitochondrial outer membrane enzyme glycerol-3-phosphate acyltransferase esterifies an acyl-group to the sn-1 position of sn-glycerol 3-phosphate to form 1-acyl-sn-glycerol 3-phosphate (lysophosphatidic acid or LPA). Third, the enzyme 1-acyl-sn-glycerol-3-phosphate acyltransferase converts LPA into phosphatidic acid (PA or 1,2-diacyl-sn-glycerol 3-phosphate) by esterifying an acyl-group to the sn-2 position of the glycerol backbone. PA is then transferred to the inner mitochondrial membrane to continue cardiolipin synthesis. Fourth, magnesium-dependent phosphatidate cytidylyltransferase catalyzes the conversion of PA into CDP-diacylglycerol. Fifth, CDP-diacylglycerol--glycerol-3-phosphate 3-phosphatidyltransferase synthesizes phosphatidylglycerophosphate (PGP). Sixth, phosphatidylglycerophosphatase and protein-tyrosine phosphatase dephosphorylates PGP to form phosphatidylglycerol (PG). Last, cardiolipin synthase catalyzes the synthesis of cardiolipin by transferring a phosphatidyl group from a second CDP-diacylglycerol to PG. It requires a divalent metal cation cofactor.

References
PMID 15057822, PMID 22673903, PMID 15489334, PMID 15632090